Steroid biosynthesis in Lactiplantibacillus pentosus
Subsystem of Lactobacillus pentosus MP-10 (Tjmoutinho/Lactobacillus), a genome-scale metabolic model of Lactiplantibacillus pentosus. It holds 4 reactions and 1 gene.
The model file names no subsystems; reactions are grouped by the subsystem or pathway that their identifiers have in BiGG, VMH, KEGG or MetaCyc, so a group may be only a fragment of its pathway.

1. rxn07312 (rxn07312_c), EC 2.1.1.41
   S-Adenosyl-L-methionine + Cycloartenol <-> S-Adenosyl-homocysteine + H+ + 24-Methylenecycloartanol  (cytosol)
   Genes: 1028490_._4_._peg_._2053

2. S-Adenosyl-L-methionine:zymosterol C-methyltransferase (rxn03063_c), EC 2.1.1.41
   S-Adenosyl-L-methionine + Zymosterol <-> S-Adenosyl-homocysteine + H+ + Fecosterol  (cytosol)
   Genes: 1028490_._4_._peg_._2053

3. (S)-2,3-Epoxysqualene mutase (cyclizing, lanosterol-forming) (rxn02290_c), EC 5.4.99.7
   Lanosterol -> Squalene 2,3-oxide  (cytosol)

4. squalene,NADPH:oxygen oxidoreductase (2,3-epoxidizing) (rxn02063_c), EC 1.14.13.132, 1.14.99.7
   H2O + NADP + Squalene 2,3-oxide -> NADPH + O2 + H+ + Supraene  (cytosol)